568813.3 (emmamglass/PATHGENN): Phenylalanine metabolism
Organism: Streptococcus suis SC84
13 reactions and 18 genes.
The model file names no subsystems; reactions are grouped by the subsystem or pathway that their identifiers have in BiGG, VMH, KEGG or MetaCyc, so a group may be only a fragment of its pathway.
The model names genes by KEGG entries, such as taa:NMY3_02534. These are probably homologs, not this organism's own genes.

- Phenylpyruvate + L-Glutamate <-> L-Phenylalanine + 2-Oxoglutarate in the cytosol. Phenylalanine Transaminase (EC 2.6.1.1, 2.6.1.5, 2.6.1.57), encoded by taa:NMY3_02534 or mdv:C5Q96_00430 or ssf:SSUA7_0761 or cku:UL82_00420.
- Oxopent-4-enoate + H2O <-> 4-Hydroxy-2-oxovalerate in the cytosol. 2-oxopent-4-enoate hydratase (EC 4.2.1.80), encoded by ebw:BWG_0239.
- 2-Phenylacetamide + H2O + H+ <-> PACT + NH3 in the cytosol. 2-phenylacetamide amidohydrolase (EC 3.5.1.4), encoded by lagg:B0E33_10030 or ssb:SSUBM407_0274 or vei:Veis_0353.
- ATP + CoA + PACT -> Phenylacetyl-CoA + PPi + AMP + 2 H+ in the cytosol. Phenylacetate-Coa Ligase (EC 6.2.1.30), encoded by dov:DSCO28_35770 or dba:Dbac_1405 or dalk:DSCA_28400.
- H2O + Phenylacetyl-CoA -> 2-phenylacetate + CoA + H+ in the cytosol. R09840 (EC 3.1.2.-), encoded by euc:EC1_17990.
- NADPH + O2 + H+ + Phenylacetyl-CoA -> 2-(1,2-Epoxy-1,2-dihydrophenyl)acetyl-CoA + H2O + NADP in the cytosol. Phenylacetyl-Coa:Oxygen Oxidoreductase (1,2-Epoxidizing) (EC 1.14.13.149), encoded by far:ABE41_003835.
- NAD + CoA + Acetaldehyde <-> NADH + Acetyl-CoA + H+ in the cytosol. Acetaldehyde Dehydrogenase (Acetylating) (EC 1.2.1.10), encoded by ssb:SSUBM407_0252.
- (3S)-3-Hydroxyadipyl-CoA <-> 5-Carboxy-2-pentenoyl-CoA + H2O in the cytosol. 2,3-Dehydroadipyl-Coa Hydratase (EC 4.2.1.17), encoded by dex:HWD60_13890.
- NAD + CoA + Benzoylformate <-> Benzoyl-CoA + NADH + CO2 in the cytosol. Phenylglyoxylate:Nad+ Oxidoreductase (Coa Benzoylating) (EC 1.2.1.58), encoded by dto:TOL2_C41600.
- (E)-Cinnamate + NADH + O2 + H+ -> cis-3-(3-Carboxyethenyl)-3,5-cyclohexadiene-1,2-diol + NAD in the cytosol. trans-Cinnamate,NADH:oxygen oxidoreductase (2,3-hydroxylating) (EC 1.14.12.19), encoded by don:BSK21_00650.
- Phenylpropanoate + NADH + O2 + H+ -> cis-3-(3-carboxyethyl)-3,5-cyclohexadiene-1,2-diol + NAD in the cytosol. 3-phenylpropanoate,NADH:oxygen oxidoreductase (2,3-hydroxylating) (EC 1.14.12.19), encoded by don:BSK21_00650.
- Caffeoyl-CoA + S-Adenosyl-L-methionine <-> Feruloyl-CoA + S-Adenosyl-homocysteine + H+ in the cytosol. Caffeoyl-CoA O-methyltransferase (EC 2.1.1.104), encoded by rup:DTQ70_15125.
- H+ + Phenylpyruvate -> alpha-Tolualdehyde + CO2 in the cytosol. Phenylpyruvate Carboxy-Lyase (Phenylacetaldehyde-Forming) (EC 4.1.1.-, 4.1.1.43, 4.1.4.3), no gene assigned.